Starch and sucrose metabolism in Streptococcus agalactiae CCUG 24810
Subsystem of AGORA2 Streptococcus agalactiae CCUG 24810, a genome-scale metabolic model of Streptococcus agalactiae CCUG 24810, version 2.01. It holds 19 reactions and 12 genes.

reaction | equation | compartment | EC | gene rule | PMID
beta-fructofuranosidase | Water + Sucrose 6-phosphate => D-Fructose + D-Glucose 6-phosphate | cytosol | 3.2.1.26 | - | -
glycogen synthase (ADPGlc) | ADP alpha-D-glucoside(2-) => ADP + Glycogen + proton | cytosol | 2.4.1.21 | SAG0052_RS113500 | -
glycogen phosphorylase | Glycogen + hydrogenphosphate => D-Glucose 1-phosphate | cytosol | - | SAG0052_RS116445 or glgP [WP_000197731.1] | -
3 phospho D glyceroyl phosphate alpha D glucose 1 phosphate 6 phosphotransferase | 3-Phospho-D-glyceroyl phosphate + D-Glucose 1-phosphate => 3-Phospho-D-glycerate + Alpha-D-Glucose 1,6-bisphosphate | cytosol | - | SAG0052_RS113780 | -
D Glucose 1 phosphate D glucose 1 phosphate 6 phosphotransferase irreversible | 2 D-Glucose 1-phosphate + proton => Alpha-D-Glucose 1,6-bisphosphate + D-glucose | cytosol | - | WP_001062640.1 | -
Sucrose:sucrose 1F-beta-D-fructosyltransferase | 2 Sucrose <=> 1F-beta-D-Fructosylsucrose + D-glucose | cytosol | - | SAG0052_RS115700 or QOR44_RS01680 [WP_000276183.1] | -
Maltodextrin phosphorylase (maltopentaose) | maltopentaose + hydrogenphosphate <=> D-Glucose 1-phosphate + Maltotetraose | cytosol | 2.4.1.1 | glgP [WP_000197731.1] or SAG0052_RS116445 | -
Maltodextrin phosphorylase (maltohexaose) | Maltohexaose + hydrogenphosphate <=> D-Glucose 1-phosphate + maltopentaose | cytosol | 2.4.1.1 | glgP [WP_000197731.1] or SAG0052_RS116445 | -
Maltodextrin phosphorylase (maltoheptaose) | maltoheptaose + hydrogenphosphate <=> D-Glucose 1-phosphate + Maltohexaose | cytosol | 2.4.1.1 | SAG0052_RS116445 or glgP [WP_000197731.1] | -
Amylomaltase (maltohexaose) | Maltose + Maltohexaose => D-glucose + maltoheptaose | cytosol | 2.4.1.25 | SAG0052_RS116440 | -
Amylomaltase (maltopentaose) | Maltose + maltopentaose => D-glucose + Maltohexaose | cytosol | 2.4.1.25 | SAG0052_RS116440 | -
Amylomaltase (maltotetraose) | Maltose + Maltotetraose => D-glucose + maltopentaose | cytosol | 2.4.1.25 | SAG0052_RS116440 | -
maltose-6-phosphate hydrolase | Water + Maltose 6-phosphate => D-Glucose 6-phosphate + D-glucose | cytosol | 3.2.1.122 | - | -
Maltodextrin Glucosidase (Maltotriose) | Water + maltotriose => D-glucose + Maltose | cytosol | 3.2.1.20 | - | -
Amylomaltase (maltotriose) | Maltose + maltotriose => D-glucose + Maltotetraose | cytosol | 2.4.1.25 | SAG0052_RS116440 | -
maltose O-acetyltransferase | Acetyl-CoA + Maltose <=> Acetyl-maltose + Coenzyme A | cytosol | 2.3.1.79 | SAG0052_RS119335 | -
pullulane hydrolysis by alpha-1,6 pullulanase and alpha-amylase | 399 Water + pullulan (n=1200 repeat units, alpha-1,4 and alph-1,6 bounds) => 400 maltotriose | extracellular space | 3.2.1.41 | - | -
trehalose-6-phosphate hydrolase | Water + alpha,alpha-Trehalose 6-phosphate => D-Glucose 6-phosphate + D-glucose | cytosol | 3.2.1.93 | SAG0052_RS120930 | -
Alpha, Alpha-Trehalase | Water + Trehalose => 2 D-glucose | cytosol | 3.2.1.28 | SAG0052_RS112735 or WP_000966715.1 | -